scoGEM: Biomass and maintenance functions
Organism: Streptomyces coelicolor A3(2)
2 reactions and 1 gene.
The model file names no subsystems; reactions are grouped by the subsystem or pathway that their identifiers have in BiGG, VMH, KEGG or MetaCyc, so a group may be only a fragment of its pathway.

- ATP + H2O => ADP + H+ + Phosphate in the cytoplasm. ATP maintenance requirement (EC 3.6.1.15, 3.6.1.3, 3.6.1.5), no gene assigned.
- ATP + H2O => ADP + H+ + Phosphate in the cytoplasm. nucleoside-triphosphatase (ATP) (EC 3.6.1.3), encoded by SCO0006.